One subsystem of AGORA2 Enterococcus faecium EnGen0312, a genome-scale metabolic model of Enterococcus faecium EnGen0312, version 2.01: 12 reactions and 13 genes.

1. acyl-carrier protein synthase, EC 2.7.8.7
   apoprotein + CoA => acyl carrier protein + H+ + adenosine 3,5-bismonophosphate(4-)  (cytosol)
   Genes: UKQ_RS10230

2. ATP:Pantothenate 4-Phosphotransferase, EC 2.7.1.33
   ATP + pantetheine <=> ADP + H+ + Pantetheine 4-phosphate  (cytosol)
   Genes: 1158652.3.52_7.peg

3. Phosphopantetheine Adenylyltransferase (Ec 2.7.7.3)
   ATP + H+ + Pantetheine 4-phosphate => Dephospho-CoA + Diphosphate  (cytosol)
   Genes: 1158652.3.1356_15.peg

4. Dephospho Coenzyme A Kinase, EC 2.7.1.24
   ATP + Dephospho-CoA => ADP + CoA + H+  (cytosol)
   Genes: 1158652.3.736_12.peg

5. 2 dehydropantoate formaldehyde lyase 3 methyl 2 oxobutanoate forming
   2-Dehydropantoate <=> 3-methyl-2-oxobutanoate + formaldehyde  (cytosol)
   Genes: UKQ_RS18285

6. 3-methyl-2-oxobutanoate hydroxymethyltransferase, EC 2.1.2.11
   3-methyl-2-oxobutanoate + H2O + 5,10-Methylenetetrahydrofolate => 2-Dehydropantoate + 5,6,7,8-Tetrahydrofolate  (cytosol)
   Genes: 1158652.3.2838.peg

7. 2-dehydropantoate 2-reductase, EC 1.1.1.169
   2-Dehydropantoate + H+ + NADPH => NADP+ + (R)-Pantoate  (cytosol)
   Genes: 1158652.3.2243.peg or 1158652.3.954.peg

8. pantothenate synthase, EC 6.3.2.1
   beta-alanine + ATP + (R)-Pantoate => AMP + H+ + (R)-Pantothenate + Diphosphate  (cytosol)
   Genes: 1158652.3.2837.peg

9. Pantothenate Kinase, EC 2.7.1.33
   ATP + (R)-Pantothenate => D-4-Phosphopantothenate + ADP + H+  (cytosol)
   Genes: 1158652.3.52_7.peg

10. Phosphopantothenate-Cysteine Ligase, EC 6.3.2.-, 6.3.2.5
   D-4-Phosphopantothenate + ATP + L-cysteine => N-((R)-4-Phosphopantothenoyl)-L-cysteine + AMP + H+ + Diphosphate  (cytosol)
   Genes: UKQ_RS07820 or UKQ_RS07815

11. Phosphopantothenoylcysteine Decarboxylase, EC 4.1.1.36
   N-((R)-4-Phosphopantothenoyl)-L-cysteine + H+ => CO2 + Pantetheine 4-phosphate  (cytosol)
   Genes: 1158652.3.2201.peg

12. (R)-4-Phosphopantothenate:L-Cysteine Ligase Ec:6.3.2.5
   D-4-Phosphopantothenate + CTP + L-cysteine => N-((R)-4-Phosphopantothenoyl)-L-cysteine + CMP + H+ + Diphosphate  (cytosol)
   Genes: 1158652.3.2200.peg

Subsystem: CoA synthesis